AGORA2 Klebsiella pneumoniae subsp pneumoniae WGLW2: Pentose phosphate pathway
Organism: Klebsiella pneumoniae subsp pneumoniae WGLW2
31 reactions and 78 genes.
Reactions are grouped by the subsystem they have in other AGORA2 strains.

reaction | equation | compartment | EC | gene rule | PMID
Deoxyribokinase | ATP + 2-deoxy-D-ribose → 2-deoxy-D-ribose 5-phosphate(2-) + ADP + proton | cytoplasm | 2.7.1.15 | HMPREF1306_RS20325 or HMPREF1306_RS03085 or HMPREF1306_RS13460 or WP_004195262.1 or HMPREF1306_RS14980 or WP_004180190.1 or HMPREF1306_RS22045 | -
2-Deoxy-D-ribose-5-phosphate acetaldehyde-lyase | 2-deoxy-D-ribose 5-phosphate(2-) ⇌ Acetaldehyde + Glyceraldehyde 3-phosphate | cytoplasm | 4.1.2.4 | HMPREF1306_RS23825 | -
Transaldolase | Glyceraldehyde 3-phosphate + Sedoheptulose 7-phosphate ⇌ D-Erythrose 4-phosphate + D-Fructose 6-phosphate | cytoplasm | 2.2.1.2 | WP_004147958.1 or HMPREF1306_RS02705 or WP_002887897.1 or HMPREF1306_RS23690 or WP_004174884.1 or HMPREF1306_RS17840 or HMPREF1306_RS09575 or WP_004181586.1 or WP_004175750.1 or WP_004181065.1 | -
Sedoheptulose 1,7-bisphosphate D-glyceraldehyde-3-phosphate-lyase | Sedoheptulose 1,7-bisphosphate ⇌ Dihydroxyacetone phosphate + D-Erythrose 4-phosphate | cytoplasm | 4.1.2.13 | HMPREF1306_RS06915 or HMPREF1306_RS22050 or HMPREF1306_RS10890 | -
Transketolase | D-Erythrose 4-phosphate + D-xylulose 5-phosphate(2-) ⇌ D-Fructose 6-phosphate + Glyceraldehyde 3-phosphate | cytoplasm | 2.2.1.1 | WP_004178952.1 or WP_002895757.1 or HMPREF1306_RS17835 or WP_002895753.1 or WP_004181261.1 or HMPREF1306_RS09570 or WP_004149269.1 or HMPREF1306_RS06900 or WP_004179341.1 or WP_004178953.1 or HMPREF1306_RS20550 or HMPREF1306_RS19370 or HMPREF1306_RS20545 or HMPREF1306_RS19375 | -
D-xylulose-5-phosphate:thiamin diphosphate glycolaldehydetransferase | proton + Thiamine diphosphate + D-xylulose 5-phosphate(2-) ⇌ alpha,beta-Dihydroxyethyl-ThDP + Glyceraldehyde 3-phosphate | cytoplasm | - | WP_004178739.1 | -
Transketolase | alpha-D-Ribose 5-phosphate + D-xylulose 5-phosphate(2-) ⇌ Glyceraldehyde 3-phosphate + Sedoheptulose 7-phosphate | cytoplasm | 2.2.1.1 | WP_004149269.1 or HMPREF1306_RS06900 or WP_004178953.1 or WP_004179341.1 or WP_004178952.1 or WP_002895757.1 or HMPREF1306_RS17835 or HMPREF1306_RS09570 or WP_004181261.1 or WP_002895753.1 or HMPREF1306_RS19370 or HMPREF1306_RS20550 or HMPREF1306_RS20545 or HMPREF1306_RS19375 | -
ATPSedoheptulose 7-phosphate 1-phosphotransferase | ATP + Sedoheptulose 7-phosphate → ADP + proton + Sedoheptulose 1,7-bisphosphate | cytoplasm | 2.7.1.11 | HMPREF1306_RS02800 | -
2-Deoxy-D-Ribose 1-Phosphate 1, 5-Phosphomutase Ec:5.4.2.7 | 2-Deoxy-D-ribose 1-phosphate ⇌ 2-deoxy-D-ribose 5-phosphate(2-) | cytoplasm | 5.4.2.7 | WP_004178550.1 or HMPREF1306_RS23815 or HMPREF1306_RS25235 | -
D-Glucono-1,5-lactone lactonohydrolase | Gluconolactone + Water ⇌ D-gluconate + proton | cytoplasm | 3.1.1.17 | WP_043906989.1 or HMPREF1306_RS03900 or WP_004174805.1 | -
gluconate 2-dehydrogenase (acceptor) | Flavin adenine dinucleotide oxidized + D-gluconate → 2-Dehydro-D-gluconate + Flavin adenine dinucleotide reduced | cytoplasm | 1.1.99.3 | HMPREF1306_RS13185 or HMPREF1306_RS13180 or HMPREF1306_RS13190 | -
D-gluconate:NAPD oxidoreductase | D-gluconate + Nicotinamide adenine dinucleotide phosphate ⇌ 2-Dehydro-D-gluconate + proton + Nicotinamide adenine dinucleotide phosphate - reduced | cytoplasm | 1.1.1.215 | WP_004194026.1 | -
Gluconate dehydratase | D-gluconate → 2-Dehydro-3-deoxy-D-gluconate + Water | cytoplasm | 4.2.1.39 | WP_002917960.1 | -
gluconokinase | ATP + D-gluconate → 6-Phospho-D-gluconate + ADP + proton | cytoplasm | 2.7.1.12 | HMPREF1306_RS04805 or WP_002920775.1 or HMPREF1306_RS04805 or WP_002920775.1 | -
6-phosphogluconate dehydratase | 6-Phospho-D-gluconate → 2-Dehydro-3-deoxy-D-gluconate 6-phosphate + Water | cytoplasm | 4.2.1.12 | HMPREF1306_RS11770 or WP_004180436.1 | -
2-dehydro-3-deoxy-phosphogluconate aldolase | 2-Dehydro-3-deoxy-D-gluconate 6-phosphate → Glyceraldehyde 3-phosphate + Pyruvate | cytoplasm | 4.1.2.14 | - | -
Phosphogluconate Dehydrogenase | 6-Phospho-D-gluconate + Nicotinamide adenine dinucleotide phosphate → Carbon dioxide + Nicotinamide adenine dinucleotide phosphate - reduced + D-ribulose 5-phosphate(2-) | cytoplasm | 1.1.1.351, 1.1.1.44 | HMPREF1306_RS11120 | -
Ribulose 5-Phosphate 3-Epimerase | D-ribulose 5-phosphate(2-) ⇌ D-xylulose 5-phosphate(2-) | cytoplasm | 5.1.3.1 | HMPREF1306_RS05010 or WP_002920259.1 or HMPREF1306_RS14895 | -
Ribose-5-Phosphate Isomerase | alpha-D-Ribose 5-phosphate ⇌ D-ribulose 5-phosphate(2-) | cytoplasm | 5.3.1.6 | HMPREF1306_RS06940 or HMPREF1306_RS17845 or WP_004179338.1 or WP_002916495.1 | -
phosphogluconate dehydrogenase, NAD-dependent | 6-Phospho-D-gluconate + Nicotinamide adenine dinucleotide → Carbon dioxide + Nicotinamide adenine dinucleotide - reduced + D-ribulose 5-phosphate(2-) | cytoplasm | - | HMPREF1306_RS11120 | -
beta-D-Glucose-6-phosphateNADP+ 1-oxoreductase | beta-D-glucose 6-phosphate + Nicotinamide adenine dinucleotide phosphate ⇌ 6-phospho-D-glucono-1,5-lactone + proton + Nicotinamide adenine dinucleotide phosphate - reduced | cytoplasm | 1.1.1.49 | HMPREF1306_RS11765 or WP_002911427.1 | -
6-Phosphogluconolactonase | 6-phospho-D-glucono-1,5-lactone + Water → 6-Phospho-D-gluconate + proton | cytoplasm | 3.1.1.31 | HMPREF1306_RS19635 or WP_002895166.1 or WP_004178372.1 | -
glucose 6-phosphate dehydrogenase | D-Glucose 6-phosphate + Nicotinamide adenine dinucleotide phosphate → 6-phospho-D-glucono-1,5-lactone + proton + Nicotinamide adenine dinucleotide phosphate - reduced | cytoplasm | - | HMPREF1306_RS11765 or WP_002911427.1 | -
Glucose dehydrogenase (ubiquinone-8 as acceptor), periplasmatic | D-glucose [periplasm] + Water [periplasm] + Ubiquinone-8 [cytoplasm] → D-gluconate [periplasm] + proton [periplasm] + Ubiquinol-8 [cytoplasm] | several | - | - | -
ATP:Sedoheptulose 1-Phosphotransferase | Sedoheptulose + ATP ⇌ Sedoheptulose 1-phosphate + ADP + proton | cytoplasm | 2.7.1.3 | HMPREF1306_RS26140 | -
Phosphopentomutase | alpha-D-Ribose 1-phosphate ⇌ alpha-D-Ribose 5-phosphate | cytoplasm | 5.4.2.-, 5.4.2.2, 5.4.2.7 | HMPREF1306_RS23815 or WP_004178550.1 or HMPREF1306_RS25235 | -
Phosphoribosylpyrophosphate Synthetase | ATP + alpha-D-Ribose 5-phosphate ⇌ AMP + proton + 5-Phospho-alpha-D-ribose 1-diphosphate | cytoplasm | 2.7.6.1 | HMPREF1306_RS12355 or WP_002910407.1 or WP_002915217.1 | -
Ribokinase | ATP + D-ribose → ADP + proton + alpha-D-Ribose 5-phosphate | cytoplasm | 2.7.1.15 | HMPREF1306_RS13460 or WP_004195262.1 or HMPREF1306_RS20325 or HMPREF1306_RS03085 or WP_004180190.1 or HMPREF1306_RS22045 or HMPREF1306_RS14980 | -
D-Ribulokinase | ATP + D-ribulose → ADP + proton + D-ribulose 5-phosphate(2-) | cytoplasm | 2.7.1.47 | WP_004180594.1 or HMPREF1306_RS23480 or WP_004177423.1 or HMPREF1306_RS10900 or HMPREF1306_RS10880 or WP_004151131.1 | -
L-ribulokinase (L-ribulose) | ATP + L-Ribulose → ADP + proton + L-Ribulose 5-phosphate | cytoplasm | 2.7.1.16 | HMPREF1306_RS23480 or WP_004177423.1 or WP_004180594.1 | -
Xylulokinase | ATP + D-xylulose → ADP + proton + D-xylulose 5-phosphate(2-) | cytoplasm | 2.7.1.17 | HMPREF1306_RS04170 or HMPREF1306_RS22465 or HMPREF1306_RS10925 | -